Glutamate metabolism in Lachnoclostridium nov ERR2221158
Subsystem of AGORA2 Lachnoclostridium nov ERR2221158, a genome-scale metabolic model of Lachnoclostridium nov ERR2221158, version 2.01. It holds 7 reactions and 14 genes.
Reactions are grouped by the subsystem they have in other AGORA2 strains.

1. glutamate racemase, EC 5.1.1.3
   D-Glutamate ⇌ L-glutamate  (cytoplasm)
   Genes: ERR2221158.contigs.RAST.CDS.1258

2. Glutamine Synthetase, EC 6.3.1.2
   ATP + L-glutamate + Ammonium → ADP + L-glutamine + H+ + phosphate  (cytoplasm)
   Genes: ERR2221158.contigs.RAST.CDS.171 or ERR2221158.contigs.RAST.CDS.952 or ERR2221158.contigs.RAST.CDS.5097

3. glutaminase, EC 1.4.1.13, 1.4.7.1, 3.5.1.2, 3.5.1.38, 4.3.3.6, 6.3.4.2, 6.3.5.2, 6.3.5.4, 6.3.5.5
   L-glutamine + H2O → L-glutamate + Ammonium  (cytoplasm)
   Genes: ERR2221158.contigs.RAST.CDS.2498

4. Glutamate Decarboxylase, EC 4.1.1.15
   L-glutamate + H+ → 4-Aminobutanoate + CO2  (cytoplasm)
   Genes: ERR2221158.contigs.RAST.CDS.5096

5. glutamate dehydrogenase (NAD), EC 1.4.1.4
   L-glutamate + H2O + NAD+ → 2-Oxoglutarate + H+ + NADH + Ammonium  (cytoplasm)
   Genes: ERR2221158.contigs.RAST.CDS.3358 or ERR2221158.contigs.RAST.CDS.2486

6. glutamate dehydrogenase (NADP), EC 1.4.1.4
   L-glutamate + H2O + NADP+ ⇌ 2-Oxoglutarate + H+ + NADPH + Ammonium  (cytoplasm)
   Genes: ERR2221158.contigs.RAST.CDS.3358 or ERR2221158.contigs.RAST.CDS.3930 or ERR2221158.contigs.RAST.CDS.2486

7. L-Glutamate:NADP+ oxidoreductase (transaminating), EC 1.4.1.13
   2 L-glutamate + NADP+ ⇌ 2-Oxoglutarate + L-glutamine + H+ + NADPH  (cytoplasm)
   Genes: (ERR2221158.contigs.RAST.CDS.2515 or ERR2221158.contigs.RAST.CDS.5079) and (ERR2221158.contigs.RAST.CDS.3068 or ERR2221158.contigs.RAST.CDS.5078 or ERR2221158.contigs.RAST.CDS.1159)